model_spneumoniaeR6 (BioSystemsUM/BioISO): Peptidoglycan biosynthesis
Organism: an organism or community that the file does not name
12 reactions and 14 genes.

1. Phosphoenolpyruvate+UDP-N-acetyl-alpha-D-glucosamine=>UDP-N-acetyl-3-(1-carboxyvinyl)-D-glucosamine+Orthophosphate (R00660_C3_cytop), EC 2.5.1.7
   Phosphoenolpyruvate + UDP-N-acetyl-alpha-D-glucosamine → Orthophosphate + UDP-N-acetyl-3-(1-carboxyvinyl)-D-glucosamine  (cytoplasmic)
   Genes: murA [spr1781] or murZ [spr0989]

2. UDP-N-acetyl-3-(1-carboxyvinyl)-D-glucosamine+NADPH+H+=>UDP-N-acetylmuramate+NADP+ (R03192_C3_cytop), EC 1.1.1.158
   H+ + UDP-N-acetyl-3-(1-carboxyvinyl)-D-glucosamine + NADPH → UDP-N-acetylmuramate + NADP+  (cytoplasmic)
   Genes: murB [spr1247]

3. UDP-N-acetylmuramate+NAD+=>UDP-N-acetyl-3-(1-carboxyvinyl)-D-glucosamine+NADH+H+ (R03191_C3_cytop), EC 1.1.1.158
   UDP-N-acetylmuramate + NAD+ → NADH + H+ + UDP-N-acetyl-3-(1-carboxyvinyl)-D-glucosamine  (cytoplasmic)
   Genes: murB [spr1247]

4. ATP+UDP-N-acetylmuramate+L-Alanine=>ADP+Orthophosphate+UDP-N-acetylmuramoyl-L-alanine (R03193_C3_cytop), EC 6.3.2.8
   UDP-N-acetylmuramate + ATP + L-Alanine → Orthophosphate + UDP-N-acetylmuramoyl-L-alanine + ADP  (cytoplasmic)
   Genes: murC [spr1373]

5. ATP+UDP-N-acetylmuramoyl-L-alanine+D-Glutamate=>ADP+Orthophosphate+UDP-N-acetylmuramoyl-L-alanyl-D-glutamate (R02783_C3_cytop), EC 6.3.2.9
   ATP + D-Glutamate + UDP-N-acetylmuramoyl-L-alanine → UDP-N-acetylmuramoyl-L-alanyl-D-glutamate + Orthophosphate + ADP  (cytoplasmic)
   Genes: murD [spr0603]

6. ATP+UDP-N-acetylmuramoyl-L-alanyl-D-glutamate+L-Lysine=>ADP+Orthophosphate+UDP-N-acetylmuramoyl-L-alanyl-gamma-D-glutamyl-L-lysine (R02786_C3_cytop), EC 6.3.2.7
   UDP-N-acetylmuramoyl-L-alanyl-D-glutamate + ATP + L-Lysine → Orthophosphate + ADP + UDP-N-acetylmuramoyl-L-alanyl-gamma-D-glutamyl-L-lysine  (cytoplasmic)
   Genes: murE [spr1384]

7. ATP+UDP-N-acetylmuramoyl-L-alanyl-gamma-D-glutamyl-L-lysine+D-Alanyl-D-alanine=>ADP+Orthophosphate+UDPMurAc(oyl-L-Ala-D-gamma-Glu-L-Lys-D-Ala-D-Ala) (R04573_C3_cytop), EC 6.3.2.10
   ATP + D-Alanyl-D-alanine + UDP-N-acetylmuramoyl-L-alanyl-gamma-D-glutamyl-L-lysine → Orthophosphate + ADP + UDPMurAc(oyl-L-Ala-D-gamma-Glu-L-Lys-D-Ala-D-Ala)  (cytoplasmic)
   Genes: murF [spr1514]

8. UDPMurAc(oyl-L-Ala-D-gamma-Glu-L-Lys-D-Ala-D-Ala)+di-trans,poly-cis-Undecaprenylphosphate<=>UMP+MurAc(oyl-L-Ala-D-gamma-Glu-L-Lys-D-Ala-D-Ala)-diphospho-undecaprenol (R05629_C3_cytop), EC 2.7.8.13
   di-trans,poly-cis-Undecaprenyl phosphate + UDPMurAc(oyl-L-Ala-D-gamma-Glu-L-Lys-D-Ala-D-Ala) ⇌ MurAc(oyl-L-Ala-D-gamma-Glu-L-Lys-D-Ala-D-Ala)-diphospho-undecaprenol + UMP  (cytoplasmic)
   Genes: mraY [spr0305]

9. MurAc(oyl-L-Ala-D-gamma-Glu-L-Lys-D-Ala-D-Ala)-diphospho-undecaprenol+UDP-N-acetyl-alpha-D-glucosamine<=>Undecaprenyl-diphospho-N-acetylmuramoyl-(N-acetylglucosamine)-L-alanyl-gamma-D-glutamyl-L-lysyl-D-alanyl-D-alanine+UDP (R05662_C3_cytop), EC 2.4.1.227
   MurAc(oyl-L-Ala-D-gamma-Glu-L-Lys-D-Ala-D-Ala)-diphospho-undecaprenol + UDP-N-acetyl-alpha-D-glucosamine ⇌ Undecaprenyl-diphospho-N-acetylmuramoyl-(N-acetylglucosamine)-L-alanyl-gamma-D-glutamyl-L-lysyl-D-alanyl-D-alanine + UDP  (cytoplasmic)
   Genes: murG [spr0604]

10. 2Undecaprenyl-diphospho-N-acetylmuramoyl-(N-acetylglucosamine)-L-alanyl-gamma-D-glutamyl-L-lysyl-D-alanyl-D-alanine=>di-trans,poly-cis-Undecaprenyldiphosphate+[GlcNAc-(1->4)-Mur2Ac(oyl-L-Ala-g-D-Glu-L-Lys-D-Ala-D-Ala)]n-diphosphoundecaprenol (R06178_C3_cytop), EC 2.4.1.129
   2 Undecaprenyl-diphospho-N-acetylmuramoyl-(N-acetylglucosamine)-L-alanyl-gamma-D-glutamyl-L-lysyl-D-alanyl-D-alanine → [GlcNAc-(1->4)-Mur2Ac(oyl-L-Ala-g-D-Glu-L-Lys-D-Ala-D-Ala)]n-diphosphoundecaprenol + di-trans,poly-cis-Undecaprenyl diphosphate  (cytoplasmic)
   Genes: pbp1b [spr1909] or pbpA [spr0329] or pbp2a [spr1823]

11. di-trans,poly-cis-Undecaprenyldiphosphate+H2O=>di-trans,poly-cis-Undecaprenylphosphate+Orthophosphate (R05627_C3_cytop), EC 3.6.1.27
   H2O + di-trans,poly-cis-Undecaprenyl diphosphate → Orthophosphate + di-trans,poly-cis-Undecaprenyl phosphate  (cytoplasmic)
   Genes: uppP [spr0413]

12. ATP+2D-Alanine=>ADP+Orthophosphate+D-Alanyl-D-alanine (R01150_C3_cytop), EC 6.3.2.4
   2 D-Alanine + ATP → Orthophosphate + ADP + D-Alanyl-D-alanine  (cytoplasmic)
   Genes: ddl [spr1515]